Exchange/demand reaction in Streptococcus pneumoniae GA47562
Subsystem of AGORA2 Streptococcus pneumoniae GA47562, a genome-scale metabolic model of Streptococcus pneumoniae GA47562, version 2.01. It holds 157 reactions and 108 genes.

1. Demand for ATP, Cytosolic
   ATP + H2O → ADP + H+ + phosphate  (cytosol)

2. DNA replication
   → DNA replication  (cytosol)
   Genes: CN18_RS08250 and CN18_RS11530 and CN18_RS13545 and CN18_RS08010 and CN18_RS08020 and CN18_RS13550 and unknown gene and CN18_RS11525 and CN18_RS07620 and CN18_RS10920 and CN18_RS09315 and CN18_RS09340 and CN18_RS09195 and CN18_RS08085 and CN18_RS10790 and CN18_RS06860 and CN18_RS06780 and CN18_RS10020 and unknown gene and CN18_RS09120 and CN18_RS07000 and CN18_RS07825 and CN18_RS08440

3. Protein biosynthesis
   → Protein biosynthesis  (cytosol)
   Genes: CN18_RS09730 and unknown gene and CN18_RS04160 and CN18_RS04095 and CN18_RS04205 and CN18_RS04070 and CN18_RS12200 and CN18_RS05010 and CN18_RS04480 and CN18_RS04195 and CN18_RS06350 and CN18_RS05035 and CN18_RS04125 and unknown gene and CN18_RS13345 and CN18_RS04110 and CN18_RS09275 and CN18_RS09285 and CN18_RS04105 and CN18_RS04150 and CN18_RS10395 and CN18_RS04135 and CN18_RS13595 and CN18_RS04080 and CN18_RS04120 and CN18_RS10015 and CN18_RS06595 and CN18_RS04090 and CN18_RS06625 and CN18_RS04085 and CN18_RS04485 and CN18_RS13045 and CN18_RS10540 and CN18_RS10375 and CN18_RS04145 and CN18_RS04905 and CN18_RS12760 and CN18_RS03430 and CN18_RS06210 and CN18_RS07730 and CN18_RS04290 and CN18_RS07935 and CN18_RS04155 and CN18_RS13470 and CN18_RS08570 and CN18_RS05545 and CN18_RS06075 and (CN18_RS12330 or CN18_RS13050 or CN18_RS08630) and CN18_RS12860 and CN18_RS08565 and CN18_RS12720 and CN18_RS07380 and CN18_RS13400 and CN18_RS04165 and CN18_RS05600 and CN18_RS04075 and CN18_RS04065 and CN18_RS04100 and CN18_RS04185 and CN18_RS09735 and CN18_RS05830 and CN18_RS04130 and unknown gene and CN18_RS05660 and CN18_RS12935 and CN18_RS05610 and CN18_RS06355 and CN18_RS04115 and CN18_RS07660 and CN18_RS10025 and CN18_RS04360 and CN18_RS05015 and CN18_RS10915 and CN18_RS05020 and CN18_RS04140 and CN18_RS04365 and CN18_RS04190

4. RNA transcription
   → RNA transcription  (cytosol)
   Genes: CN18_RS10100 and CN18_RS07680 and CN18_RS06855 and unknown gene and CN18_RS06965 and CN18_RS09125 and CN18_RS04200 and unknown gene and CN18_RS05470 and CN18_RS12030 and CN18_RS06970 and CN18_RS12035 and CN18_RS12480

Boundary reactions, cytosol, leaves the system: 5-deoxyribose; 5-Methylthio-D-ribose; Hydroquinone; Sodium; Ubiquinol-8; teichuronic acid (GlcA + GalNac, 45 repeating unit).

Boundary reactions, cytosol, both ways: 4,5-dihydroxy-2,3-pentanedione; Produced biomass; Peptidoglycan polymer (n-1 subunits).

Boundary reactions, extracellular space, both ways: meso-2,6-Diaminoheptanedioate; 4-Aminobenzoate; 4-Amino-5-hydroxymethyl-2-methylpyrimidine; 7-Aminoclonazepam; Tyr-194 of apo-glycogenin protein (primer for glycogen synthesis); Acetate; Acetaldehyde; N-acetyl-D-glucosamine; N-acetylneuraminate; Adenine; Adenosylcobalamin; L-alanine; L-alanyl-L-aspartate; L-alanyl-L-glutamine; L-alanyl-L-glutamate; L-alanylglycine; L-alanyl-L-histidine; L-alanyl-L-leucine; L-alanyl-L-threonine; 7-Amino Nitrozepam; L-arabinose; Arbutin; L-arginine; L-asparagine; L-aspartate; Biotin; calcium(2+); Cadmium; cellobiose; L-cysteinylglycine; Chloramphenicol; Chloride; Carbon dioxide; Co2+; Cu2+; L-cysteine; Clonazepam; Gemcitabine; 2,2-Difluorodeoxyuridine; Ethanol; formaldehyde; Fe2+; Fe3+; Folate; Formate; D-Fructose; D-Galactose; galactitol; D-Glucosamine; glycolaldehyde; D-glucose; D-glucuronate; L-glutamine; L-glutamate; Glycine; Glycyl-L-asparagine; Glycyl-L-aspartate; glycine betaine; Glycerol; Gly-Cys; Glycyl-L-glutamine; Glycyl-L-glutamate; glycogen, structure 2 (glycogenin-1,6-{7[1,4-Glc], 4[1,4-Glc]}); glycogen, structure 4 (glycogenin-1,6-{2[1,4-Glc], [1,4-Glc]}); glycogen, structure 5 (glycogenin-2[1,4-Glc]); Glycylleucine; Glycyl-L-methionine; Glycylphenylalanine; Glycylproline; Glycyl-L-tyrosine; proton; Water; Hydrogen sulfide; hyaluronan; hyaluronan degradation product 1; hyaluronan biosynthesis, precursor 1; Hg2+; L-histidine; L-isoleucine; Chicory inulin; potassium; Kestose (2 fru, 1 glc inulin-type fructo-oligosaccharide); Kestopentaose (4 fru, 1 glc inulin-type fructo-oligosaccharide); Kestotetraose (3 fru, 1 glc inulin-type fructo-oligosaccharide); L-lactate; Lactulose; Lactose; L-leucine; L-lysine; Maltose; Maltohexaose; maltotriose; D-Mannose; mannotriose (beta-1,4); D-Methionine; L-methionine; L-methionyl-L-alanine; L-methionine-R-sulfoxide; L-Methionine Sulfoxide; magnesium; Mn2+; D-Mannitol; Menaquinone 7; Sodium; Nicotinate; Nicotinamide; Nitrosochloramphenicol; Ammonium; NMN; Nitrate; Nitrazepam, Benzalin, Neozepam; O2; Ornithine; Lead; L-phenylalanine; Protoheme; hydrogenphosphate; (R)-Pantothenate; L-proline; Putrescine; Pyridoxine; Ubiquinone-8; Raffinose; Riboflavin; Salicin; D-glucitol; sulfate; Spermidine; Stachyose; Succinate; Sucrose; Thiamin; L-threonine; trimethylamine; Trimethylamine N-oxide; Trehalose; L-tryptophan; L-tyrosine; uracil; Urea; L-valine; Xanthine; aldehydo-D-xylose; Zinc.